# Cardiolipin Biosynthesis CL(10:0/11:0/a-17:0/23:0) (SMP0176204, PW177896)

Organism: Homo sapiens
Category: Metabolic

## Description
Cardiolipin (CL) is an important component of the inner mitochondrial membrane where it constitutes about 20% of the total lipid composition. It is essential for the optimal function of numerous enzymes that are involved in mitochondrial energy metabolism (Wikipedia). Cardiolipin biosynthesis occurs mainly in the mitochondria, but there also exists an alternative synthesis route for CDP-diacylglycerol that takes place in the endoplasmic reticulum. This second route may supplement this pathway. All membrane-localized enzymes are coloured dark green in the image. First, dihydroxyacetone phosphate (or glycerone phosphate) from glycolysis is used by the cytosolic enzyme glycerol-3-phosphate dehydrogenase [NAD(+)] to synthesize sn-glycerol 3-phosphate. Second, the mitochondrial outer membrane enzyme glycerol-3-phosphate acyltransferase esterifies an acyl-group to the sn-1 position of sn-glycerol 3-phosphate to form 1-acyl-sn-glycerol 3-phosphate (lysophosphatidic acid or LPA). Third, the enzyme 1-acyl-sn-glycerol-3-phosphate acyltransferase converts LPA into phosphatidic acid (PA or 1,2-diacyl-sn-glycerol 3-phosphate) by esterifying an acyl-group to the sn-2 position of the glycerol backbone. PA is then transferred to the inner mitochondrial membrane to continue cardiolipin synthesis. Fourth, magnesium-dependent phosphatidate cytidylyltransferase catalyzes the conversion of PA into CDP-diacylglycerol. Fifth, CDP-diacylglycerol--glycerol-3-phosphate 3-phosphatidyltransferase synthesizes phosphatidylglycerophosphate (PGP). Sixth, phosphatidylglycerophosphatase and protein-tyrosine phosphatase dephosphorylates PGP to form phosphatidylglycerol (PG). Last, cardiolipin synthase catalyzes the synthesis of cardiolipin by transferring a phosphatidyl group from a second CDP-diacylglycerol to PG. It requires a divalent metal cation cofactor.

## References
PMID 16678169, PMID 21173190, PMID 22409430, PMID 16460752, PMID 24549054, PMID 7772607, PMID 14702039, PMID 17974005